Cysteine and methionine metabolism in Gardnerella vaginalis 6420B
Subsystem of 698954.3 (emmamglass/Gardnerella_Pangenome), a genome-scale metabolic model of Gardnerella vaginalis 6420B. It holds 18 reactions and 16 genes.
The model file names no subsystems; reactions are grouped by the subsystem or pathway that their identifiers have in BiGG, VMH, KEGG or MetaCyc, so a group may be only a fragment of its pathway.
Identifiers like gva:HMPREF0424_0569 are KEGG genes, often of other species, which seem to stand in for this genome's matching genes.

reaction | equation | compartment | EC | gene rule | PMID
L-Serine hydro-lyase (deaminating) | L-Serine <=> Dehydroalanine + H2O | cytosol | 4.3.1.17 | gva:HMPREF0424_0569 | -
(R)-2-hydroxyacid:NAD+ oxidoreductase | (2R)-3-Sulfolactate + NAD <=> 3-Sulfopyruvate + NADH + H+ | cytosol | 1.1.1.272, 1.1.1.337 | gva:HMPREF0424_0584 | -
L-Cysteate:2-oxoglutarate aminotransferase | L-Cysteate + 2-Oxoglutarate <=> L-Glutamate + 3-Sulfopyruvate | cytosol | 2.6.1.1 | gva:HMPREF0424_1220 | -
3-Sulfino-L-Alanine:2-Oxoglutarate Aminotransferase | 3-Sulfinoalanine + 2-Oxoglutarate <=> 3-Sulfinopyruvate + L-Glutamate | cytosol | 2.6.1.1 | gva:HMPREF0424_1220 | -
CGT | Mercaptopyruvate + L-Glutamate <=> 2-Oxoglutarate + L-Cysteine | cytosol | 2.6.1.1, 2.6.1.3 | gva:HMPREF0424_1220 | -
Serine Acetyltransferase | Acetyl-CoA + L-Serine <=> CoA + O-Acetyl-L-serine | cytosol | 2.3.1.30 | mpl:Mpal_1220 or gvh:HMPREF9231_0552 | -
Cysteine Synthase | H2S + O-Acetyl-L-serine => Acetate + L-Cysteine | cytosol | 2.5.1.47, 2.5.1.65 | pfla:Pflav_073950 or gvg:HMPREF0421_21031 | -
Homoserine O-Succinyltransferase | Succinyl-CoA + L-Homoserine => O-Succinyl-L-homoserine + CoA | cytosol | 2.3.1.46 | gva:HMPREF0424_0141 | -
Acetyl-CoA:L-homoserine O-acetyltransferase | Acetyl-CoA + L-Homoserine => CoA + O-Acetyl-L-homoserine | cytosol | 2.3.1.31 | gva:HMPREF0424_0141 | -
O-Acetyl-L-Homoserine:Hydrogen Sulfide S-(3-Amino-3-Carboxypropyl)Transferase | H2S + O-Acetyl-L-homoserine => Homocysteine + Acetate | cytosol | 2.5.1.49, 4.2.99.10 | gva:HMPREF0424_0640 | -
5-Methyltetrahydropteroyltriglutamate---Homocysteine S-Methyltransferase | 5-Methyltetrahydropteroyltri-L-glutamate + Homocysteine => Tetrahydropteroyltri-L-glutamate + L-Methionine | cytosol | 2.1.1.14 | gva:HMPREF0424_0934 | -
Methionine Adenosyltransferase | L-Methionine + H2O + ATP => S-Adenosyl-L-methionine + Phosphate + PPi + H+ | cytosol | 2.5.1.6 | gva:HMPREF0424_0913 | -
DNA (cytosine-5-)-methyltransferase | DNA cytosine + S-Adenosyl-L-methionine <=> DNA 5-methylcytosine + S-Adenosyl-homocysteine + H+ | cytosol | 2.1.1.37 | ank:AnaeK_3948 | -
S-Adenosyl-L-homocysteine homocysteinylribohydrolase | H2O + S-Adenosyl-homocysteine <=> S-Ribosylhomocysteine + Adenine | cytosol | 3.2.2.9 | gva:HMPREF0424_0220 | -
5'-methylthioadenosine nucleosidase | 5-Methylthioadenosine + H2O <=> 5-Methylthio-D-ribose + Adenine | cytosol | 3.2.2.16, 3.2.2.9 | gva:HMPREF0424_0220 | -
S-(5-deoxy-D-ribos-5-yl)-L-homocysteine homocysteine-lyase[(4S)-4,5-dihydroxypentan-2,3-dione-forming] | S-Ribosylhomocysteine => N-(3-Oxododecanoyl)homoserine lactone + Homocysteine | cytosol | 4.4.1.21 | gva:HMPREF0424_1054 | -
5-Methyltetrahydrofolate:L-homocysteine S-methyltransferase | Homocysteine + 5-Methyltetrahydrofolate <=> L-Methionine + Tetrahydrofolate | cytosol | 2.1.1.13 | daa:AKL17_2636 | -
3-Mercaptolactate:NAD+ oxidoreductase | 3-Mercaptolactate + NAD <=> NADH + H+ + Mercaptopyruvate | cytosol | 1.1.1.27 | gva:HMPREF0424_0663 | -